A KEGG organism pathway
Organism: Rippkaea orientalis PCC 8802 (Prokaryotes > Bacteria > Cyanobacteriota > Rippkaea)
Projected from a reference pathway through KEGG orthologs, so not all of it need apply to this organism.

Reactions:
  Dolichyl phosphate D-mannose + [Protein]-L-serine => (Man)1 (Ser/Thr)1. Dolichyl phosphate D-mannose + [Protein]-L-serine <=> Dolichyl phosphate + G13027 (R07620, EC 2.4.1.109). Catalysed by dolichyl-phosphate-mannose-protein mannosyltransferase: Cyan8802_2358.

This pathway is Mannose type O-glycan biosynthesis - Rippkaea orientalis PCC 8802.
KEGG pathway cyh00515
Class: Metabolism > Glycan biosynthesis and metabolism

Biosynthesis of mammalian O-mannosyl glycans is initiated by the transfer of mannose from mannose-P-Dol to serine or threonine residue, followed by extensions with N-acetylglucosamine (GlcNAc) and galactose (Gal) to generate core M1, M2 and M3 glycans. Core M1 and M2 glycans can then be further attached by fucose residues, sialic acid terminals and sulfatded glucuroinc acid terminals. Core M3 glycan is involved in the synthesis of alpha-dystroglycan, a heavily glycosylated protein found in muscle and brain tissues. Core M3 glycan contains a tandem repeat of ribitol 5-phosphate (Rbo5P) and -alpha3-GlcA-beta3-Xyl- repeating structures. Defects of genes encoding core glycans and modified core M3 glycans are associated with various congenital diseases, such as muscular dystrophies caused by reduced O-mannosylation of alpha-dystroglycan in skeletal muscles.
